Exchange and demand reactions in Neisseria lactamica
Subsystem of 486.156 (emmamglass/ProbioticsAndWomensHealth), a genome-scale metabolic model of Neisseria lactamica. It holds 50 reactions.

Boundary reactions, extracellular, both ways: Ca2+; Mg; Fe2+; Deoxyuridine; Riboflavin; Inosine; PAN; Folate; Phosphate; Trithionate; Pyridoxol; L-Phenylalanine; L-Methionine; Nitrate; L-Tryptophan; Cl-; H2O; K+; Na+; Thiamin; Mn2+; Co2+; Sulfate; L-Leucine; BIOT; L-Valine; D-Fructose; Cytidine; L-Histidine; L-Tyrosine; Nicotinamide; Nitrite; H+; D-mannose-6-phosphate; Menaquinol 8; L-Alanine; L-Arginine; L-Asparagine; L-Aspartate; L-Cysteine; L-Glutamine; L-Glutamate; Glycine; L-Isoleucine; L-Lysine; L-Proline; L-Serine; L-Threonine; D-Glucose.
Boundary reactions, cytosol, leaves the system: Biomass.